Pathway: Carbon fixation in photosynthetic organisms - Marinobacter sp. CP1
KEGG pathway mari00710
Organism: Marinobacter sp. CP1 (Prokaryotes > Bacteria > other Gammaproteobacteria > Marinobacter)
Projected from a reference pathway through KEGG orthologs, so not all of it need apply to this organism.
Only part of this genome's gene assignments is listed here.
Class: Metabolism > Energy metabolism

Reductive pentose phosphate cycle (Calvin cycle) (module M00165, partly present):
1. CO2 + D-Ribulose 1,5-bisphosphate => 3-Phospho-D-glycerate. Reaction R00024.
2. 3-Phospho-D-glycerate => 3-Phospho-D-glyceroyl phosphate. ATP + 3-Phospho-D-glycerate <=> ADP + 3-Phospho-D-glyceroyl phosphate (R01512, EC 2.7.2.3). Catalysed by phosphoglycerate kinase: ACP86_04750.
3. 3-Phospho-D-glyceroyl phosphate => D-Glyceraldehyde 3-phosphate. D-Glyceraldehyde 3-phosphate + Orthophosphate + NAD+ <=> 3-Phospho-D-glyceroyl phosphate + NADH + H+ (R01061, EC 1.2.1.12, 1.2.1.59). Catalysed by glyceraldehyde 3-phosphate dehydrogenase (phosphorylating): gapA (ACP86_01015), ACP86_01440; glyceraldehyde-3-phosphate dehydrogenase (NAD(P)+) (phosphorylating): ACP86_11820. Alternatively: D-Glyceraldehyde 3-phosphate + Orthophosphate + NADP+ <=> 3-Phospho-D-glyceroyl phosphate + NADPH + H+ (R01063, EC 1.2.1.59). Catalysed by glyceraldehyde-3-phosphate dehydrogenase (NAD(P)+) (phosphorylating): ACP86_11820.
4. D-Glyceraldehyde 3-phosphate <=> Glycerone phosphate (R01015, EC 5.3.1.1). Catalysed by triosephosphate isomerase (TIM): ACP86_00920, ACP86_05860.
5. D-Glyceraldehyde 3-phosphate + Glycerone phosphate => D-Fructose 1,6-bisphosphate. D-Fructose 1,6-bisphosphate <=> Glycerone phosphate + D-Glyceraldehyde 3-phosphate (R01068, EC 4.1.2.13). Catalysed by fructose-bisphosphate aldolase, class I: ACP86_18010; fructose-bisphosphate aldolase, class II: ACP86_04745.
6. D-Fructose 1,6-bisphosphate => D-Fructose 6-phosphate. Reaction R00762.
7. D-Fructose 6-phosphate + D-Glyceraldehyde 3-phosphate <=> D-Erythrose 4-phosphate + D-Xylulose 5-phosphate (R01067, EC 2.2.1.1). Catalysed by transketolase: ACP86_04760.
8. D-Erythrose 4-phosphate + Glycerone phosphate => Sedoheptulose 1,7-bisphosphate. Sedoheptulose 1,7-bisphosphate <=> Glycerone phosphate + D-Erythrose 4-phosphate (R01829, EC 4.1.2.13). Catalysed by fructose-bisphosphate aldolase, class I: ACP86_18010; fructose-bisphosphate aldolase, class II: ACP86_04745.
9. From the product of step 7: D-Erythrose 4-phosphate + D-Fructose 6-phosphate => Sedoheptulose 7-phosphate + D-Glyceraldehyde 3-phosphate. Sedoheptulose 7-phosphate + D-Glyceraldehyde 3-phosphate <=> D-Erythrose 4-phosphate + D-Fructose 6-phosphate (R08575, EC 2.2.1.2). Catalysed by transaldolase: ACP86_01375.
10. From the product of step 8: Sedoheptulose 1,7-bisphosphate => Sedoheptulose 7-phosphate. Reaction R01845.
11. Sedoheptulose 7-phosphate + D-Glyceraldehyde 3-phosphate <=> D-Ribose 5-phosphate + D-Xylulose 5-phosphate (R01641, EC 2.2.1.1). Catalysed by transketolase: ACP86_04760.
12. D-Ribose 5-phosphate <=> D-Ribulose 5-phosphate (R01056, EC 5.3.1.6). Catalysed by ribose 5-phosphate isomerase A: ACP86_06610.
13. From the product of step 11: D-Xylulose 5-phosphate => D-Ribulose 5-phosphate. D-Ribulose 5-phosphate <=> D-Xylulose 5-phosphate (R01529, EC 5.1.3.1). Catalysed by ribulose-phosphate 3-epimerase: ACP86_06950.
14. D-Ribulose 5-phosphate => D-Ribulose 1,5-bisphosphate. ATP + D-Ribulose 5-phosphate <=> ADP + D-Ribulose 1,5-bisphosphate (R01523, EC 2.7.1.19). Catalysed by phosphoribulokinase: ACP86_07075.

C4-dicarboxylic acid cycle, phosphoenolpyruvate carboxykinase type (module M00170, partly present):
1. Phosphoenolpyruvate => Oxaloacetate. Orthophosphate + Oxaloacetate <=> H2O + Phosphoenolpyruvate + CO2 (R00345, EC 4.1.1.31). Catalysed by phosphoenolpyruvate carboxylase: ACP86_15095.
2. Oxaloacetate <=> L-Aspartate. Reaction R00355.
3. L-Aspartate <=> Oxaloacetate. Reaction R00355.
4. Oxaloacetate => Phosphoenolpyruvate. ATP + Oxaloacetate <=> ADP + Phosphoenolpyruvate + CO2 (R00341, EC 4.1.1.49). Catalysed by phosphoenolpyruvate carboxykinase (ATP): ACP86_08030.

Further reactions:
  (S)-Malate <=> Pyruvate + CO2. (S)-Malate + NADP+ <=> Pyruvate + CO2 + NADPH + H+ (R00216, EC 1.1.1.40). Catalysed by malate dehydrogenase (oxaloacetate-decarboxylating)(NADP+): ACP86_13465.
